A KEGG organism pathway
Organism: Formica exsecta (narrow-headed ant) (Eukaryotes > Animals > Insects > Hymenoptera)
The steps and any description are KEGG's general ones. This genome's genes are matched to them by orthology.

[Reaction sequence 1]
Step 1: Glycine => 5-Aminolevulinate. Succinyl-CoA + Glycine <=> 5-Aminolevulinate + CoA + CO2 (R00830, EC 2.3.1.37). Catalysed by 5-aminolevulinate synthase: Alas (115241079).
Step 2: 5-Aminolevulinate => Porphobilinogen. 2 5-Aminolevulinate <=> Porphobilinogen + 2 H2O (R00036, EC 4.2.1.24). Catalysed by porphobilinogen synthase: 115245201, Pbgs (115245212).
Step 3: Porphobilinogen => Hydroxymethylbilane. 4 Porphobilinogen + H2O <=> Hydroxymethylbilane + 4 Ammonia (R00084, EC 2.5.1.61). Catalysed by hydroxymethylbilane synthase: l(3)02640 (115234850).
Step 4: Hydroxymethylbilane => Uroporphyrinogen III. Hydroxymethylbilane <=> Uroporphyrinogen III + H2O (R03165, EC 4.2.1.75). Catalysed by uroporphyrinogen-III synthase: Uros1 (115238018).
Step 5: Uroporphyrinogen III => Coproporphyrinogen III. Uroporphyrinogen III <=> Coproporphyrinogen III + 4 CO2 (R03197, EC 4.1.1.37). Catalysed by uroporphyrinogen decarboxylase: Urod (115240332).
Step 6: Coproporphyrinogen III => Protoporphyrinogen IX. Coproporphyrinogen III + Oxygen <=> Protoporphyrinogen IX + 2 CO2 + 2 H2O (R03220, EC 1.3.3.3). Catalysed by coproporphyrinogen III oxidase: 115240588, Coprox (115240589).
Step 7: Protoporphyrinogen IX => Protoporphyrin. Protoporphyrinogen IX + 3 Oxygen <=> Protoporphyrin + 3 Hydrogen peroxide (R03222, EC 1.3.3.4). Catalysed by protoporphyrinogen/coproporphyrinogen III oxidase: Ppox (115233833).
Step 8: Protoporphyrin => Heme. Protoporphyrin + Fe2+ <=> Heme + 2 H+ (R00310, EC 4.98.1.1). Catalysed by protoporphyrin/coproporphyrin ferrochelatase: FeCH (115240554).

[Reaction sequence 2]
Step 1: IMP => N6-(1,2-Dicarboxyethyl)-AMP. GTP + IMP + L-Aspartate <=> GDP + Orthophosphate + N6-(1,2-Dicarboxyethyl)-AMP (R01135, EC 6.3.4.4). Catalysed by adenylosuccinate synthase: Adss (115245263).
Step 2: N6-(1,2-Dicarboxyethyl)-AMP => AMP. N6-(1,2-Dicarboxyethyl)-AMP <=> Fumarate + AMP (R01083, EC 4.3.2.2). Catalysed by adenylosuccinate lyase: Adsl (115243934).
Step 3: AMP => ADP. ATP + AMP <=> 2 ADP (R00127, EC 2.7.4.3). Catalysed by adenylate kinase: Ak1 (115240916), Ak2 (115241385), 115244791; adenylate kinase: Ak6 (115245819). Alternatively: Nucleoside triphosphate + AMP <=> NDP + ADP (R00333, EC 2.7.4.10). Catalysed by nucleoside-triphosphate--adenylate kinase: Ak3 (115241212).
Step 4: ADP => ATP. ATP + NDP <=> ADP + Nucleoside triphosphate (R00331, EC 2.7.4.6). Catalysed by nucleoside-diphosphate kinase: awd (115237160), 115237275, nmdyn-D7 (115240066).

[Reaction sequence 3]
Step 1: UMP <=> UDP. ATP + UMP <=> ADP + UDP (R00158, EC 2.7.4.14). Catalysed by UMP-CMP kinase: Dak1 (115236251).
Step 2: UDP <=> UTP. ATP + UDP <=> ADP + UTP (R00156, EC 2.7.4.6). Catalysed by nucleoside-diphosphate kinase: awd, 115237275, nmdyn-D7.
Step 3: UTP => CTP. ATP + UTP + Ammonia <=> ADP + Orthophosphate + CTP (R00571, EC 6.3.4.2). Catalysed by CTP synthase: Ctps (115238747). Alternatively: ATP + UTP + L-Glutamine + H2O <=> ADP + Orthophosphate + CTP + L-Glutamate (R00573, EC 6.3.4.2). Catalysed by CTP synthase: Ctps.
Step 4: CTP <=> CDP. ATP + CDP <=> ADP + CTP (R00570, EC 2.7.4.6). Catalysed by nucleoside-diphosphate kinase: awd, 115237275, nmdyn-D7.

[Reaction sequence 4]
Step 1: Tetrahydrofolate => 5,10-Methylenetetrahydrofolate. 5,10-Methylenetetrahydrofolate + Glycine + H2O <=> Tetrahydrofolate + L-Serine (R00945, EC 2.1.2.1). Catalysed by glycine hydroxymethyltransferase: Shmt (115237108).
Step 2: 5,10-Methylenetetrahydrofolate <=> 5,10-Methenyltetrahydrofolate. 5,10-Methylenetetrahydrofolate + NADP+ <=> 5,10-Methenyltetrahydrofolate + NADPH (R01220, EC 1.5.1.5). Catalysed by methylenetetrahydrofolate dehydrogenase (NADP+) / methenyltetrahydrofolate cyclohydrolase / formyltetrahydrofolate synthetase: pug (115234303). Alternatively: 5,10-Methylenetetrahydrofolate + NAD+ <=> 5,10-Methenyltetrahydrofolate + NADH (R01218, EC 1.5.1.15). Catalysed by methylenetetrahydrofolate dehydrogenase(NAD+) / 5,10-methenyltetrahydrofolate cyclohydrolase: Nmdmc (115232893).
Step 3: 5,10-Methenyltetrahydrofolate <=> 10-Formyltetrahydrofolate. 5,10-Methenyltetrahydrofolate + H2O <=> 10-Formyltetrahydrofolate + H+ (R01655, EC 3.5.4.9). Catalysed by methylenetetrahydrofolate dehydrogenase (NADP+) / methenyltetrahydrofolate cyclohydrolase / formyltetrahydrofolate synthetase: pug; methylenetetrahydrofolate dehydrogenase(NAD+) / 5,10-methenyltetrahydrofolate cyclohydrolase: Nmdmc.
Step 4: 10-Formyltetrahydrofolate => Tetrahydrofolate. Tetrahydrofolate + Formate + ATP <=> ADP + Orthophosphate + 10-Formyltetrahydrofolate (R00943, EC 6.3.4.3). Catalysed by methylenetetrahydrofolate dehydrogenase (NADP+) / methenyltetrahydrofolate cyclohydrolase / formyltetrahydrofolate synthetase: pug.

[Reaction sequence 5]
Step 1: Pantothenate => D-4'-Phosphopantothenate. ATP + Pantothenate <=> ADP + D-4'-Phosphopantothenate (R03018, EC 2.7.1.33). Catalysed by type II pantothenate kinase: fbl (115240006).
Step 2: D-4'-Phosphopantothenate => (R)-4'-Phosphopantothenoyl-L-cysteine. ATP + D-4'-Phosphopantothenate + L-Cysteine <=> AMP + Diphosphate + (R)-4'-Phosphopantothenoyl-L-cysteine (R04230, EC 6.3.2.51). Catalysed by phosphopantothenate---cysteine ligase (ATP): Ppcs (115245119).
Step 3: (R)-4'-Phosphopantothenoyl-L-cysteine => Pantetheine 4'-phosphate. (R)-4'-Phosphopantothenoyl-L-cysteine <=> Pantetheine 4'-phosphate + CO2 (R03269, EC 4.1.1.36). Catalysed by phosphopantothenoylcysteine decarboxylase: Ppcdc (115238626).
Step 4: Pantetheine 4'-phosphate => Dephospho-CoA. ATP + Pantetheine 4'-phosphate <=> Diphosphate + Dephospho-CoA (R03035, EC 2.7.7.3). Catalysed by phosphopantetheine adenylyltransferase / dephospho-CoA kinase: Ppat-Dpck (115245427).
Step 5: Dephospho-CoA => CoA. ATP + Dephospho-CoA <=> ADP + CoA (R00130, EC 2.7.1.24). Catalysed by phosphopantetheine adenylyltransferase / dephospho-CoA kinase: Ppat-Dpck.

[Reaction sequence 6]
Step 1: GTP => (8S)-3',8-Cyclo-7,8-dihydroguanosine 5'-triphosphate. GTP + S-Adenosyl-L-methionine + Reduced acceptor <=> (8S)-3',8-Cyclo-7,8-dihydroguanosine 5'-triphosphate + 5'-Deoxyadenosine + L-Methionine + Acceptor (R09394, EC 4.1.99.22). Catalysed by GTP 3',8-cyclase / cyclic pyranopterin monophosphate synthase: Mocs1 (115234873).
Step 2: (8S)-3',8-Cyclo-7,8-dihydroguanosine 5'-triphosphate => Precursor Z. (8S)-3',8-Cyclo-7,8-dihydroguanosine 5'-triphosphate + H2O <=> Precursor Z + Diphosphate (R11372, EC 4.6.1.17). Catalysed by GTP 3',8-cyclase / cyclic pyranopterin monophosphate synthase: Mocs1.
Step 3: Precursor Z => Molybdopterin. Precursor Z + 2 Thiocarboxy-[sulfur-carrier protein] <=> Molybdopterin + 2 Sulfur-carrier protein (R09395, EC 2.8.1.12). Catalysed by molybdopterin synthase catalytic subunit: Mocs2B (115236057).
Step 4: Molybdopterin => Adenylated molybdopterin. ATP + Molybdopterin <=> Diphosphate + Adenylated molybdopterin (R09726, EC 2.7.7.75). Catalysed by gephyrin: 115234495, 115242881, cin (115243255).
Step 5: Adenylated molybdopterin => Molybdoenzyme molybdenum cofactor. Adenylated molybdopterin + Molybdate <=> Molybdoenzyme molybdenum cofactor + AMP + H2O (R09735, EC 2.10.1.1). Catalysed by gephyrin: 115234495, 115242881, cin.

[Reaction sequence 7]
Step 1: Octanoyl-[acp] => [Glycine cleavage system H]-N6-octanoyl-L-lysine. Octanoyl-[acp] + Glycine cleavage system H <=> [Glycine cleavage system H]-N6-octanoyl-L-lysine + Acyl-carrier protein (R12428, EC 2.3.1.181). Catalysed by lipoyl(octanoyl) transferase 2: Lipt2 (115238801).
Step 2: [Glycine cleavage system H]-N6-octanoyl-L-lysine => Dihydrolipoylprotein. [Glycine cleavage system H]-N6-octanoyl-L-lysine + [Fe-S] cluster scaffold protein carrying a [4Fe-4S]2+ cluster + 2 S-Adenosyl-L-methionine + 2 Reduced [2Fe-2S] ferredoxin + 8 H+ <=> Dihydrolipoylprotein + [Fe-S] cluster scaffold protein + 2 Hydrogen sulfide + 4 Fe2+ + 2 L-Methionine + 2 5'-Deoxyadenosine + 2 Oxidized [2Fe-2S] ferredoxin (R12424, EC 2.8.1.8). Catalysed by lipoyl synthase: Las (115238402).
Step 3: Dihydrolipoylprotein => Enzyme N6-(dihydrolipoyl)lysine. Dihydrolipoylprotein + Lipoyl-carrier protein E2 <=> Glycine cleavage system H + Enzyme N6-(dihydrolipoyl)lysine (R12432, EC 2.3.1.204). Catalysed by lipoyltransferase 1: Lipt1 (115245446).

[Reaction sequence 8]
Step 1: L-Glutamate => gamma-L-Glutamyl-L-cysteine. ATP + L-Glutamate + L-Cysteine <=> ADP + Orthophosphate + gamma-L-Glutamyl-L-cysteine (R00894, EC 6.3.2.2). Catalysed by glutamate---cysteine ligase catalytic subunit: Gclc (115240100); glutamate---cysteine ligase regulatory subunit: Gclm (115238367).
Step 2: gamma-L-Glutamyl-L-cysteine => Glutathione. ATP + gamma-L-Glutamyl-L-cysteine + Glycine <=> ADP + Orthophosphate + Glutathione (R00497, EC 6.3.2.3). Catalysed by glutathione synthase: 115235239, 115236237, 115245505.

[Reaction sequence 9 (genes listed for only part of it)]
Step 1: 4-Hydroxybenzoate + all-trans-Polyprenyl diphosphate => 4-Hydroxy-3-polyprenylbenzoate. all-trans-Polyprenyl diphosphate + 4-Hydroxybenzoate <=> 4-Hydroxy-3-polyprenylbenzoate + Diphosphate (R05000, EC 2.5.1.39). Catalysed by 4-hydroxybenzoate polyprenyltransferase: Coq2 (115236249).
Step 2: 4-Hydroxy-3-polyprenylbenzoate => 3,4-Dihydroxy-5-polyprenylbenzoate. 4-Hydroxy-3-polyprenylbenzoate + 2 Reduced [2Fe-2S] ferredoxin + Oxygen + 2 H+ <=> 3,4-Dihydroxy-5-polyprenylbenzoate + 2 Oxidized [2Fe-2S] ferredoxin + H2O (R08770, EC 1.14.15.45). Catalysed by 4-hydroxy-3-polyprenylbenzoate 5-hydroxylase / 2-methoxy-6-polyprenylphenol 4-hydroxylase: Coq6 (115234458).
Step 3: 3,4-Dihydroxy-5-polyprenylbenzoate => 3-Methoxy-4-hydroxy-5-polyprenylbenzoate. 3,4-Dihydroxy-5-polyprenylbenzoate + S-Adenosyl-L-methionine <=> 3-Methoxy-4-hydroxy-5-polyprenylbenzoate + S-Adenosyl-L-homocysteine (R08771, EC 2.1.1.114). Catalysed by polyprenyldihydroxybenzoate methyltransferase / 3-demethylubiquinol 3-O-methyltransferase: Coq3 (115237717).
Step 4: 3-Methoxy-4-hydroxy-5-polyprenylbenzoate => 2-Polyprenyl-6-methoxyphenol. Reaction R08772. No gene is listed for this step.
Step 5: 2-Polyprenyl-6-methoxyphenol => 2-Methoxy-6-all-trans-polyprenyl-1,4-benzoquinol. 2-Polyprenyl-6-methoxyphenol + 2 Reduced [2Fe-2S] ferredoxin + Oxygen + 2 H+ <=> 2-Methoxy-6-all-trans-polyprenyl-1,4-benzoquinol + 2 Oxidized [2Fe-2S] ferredoxin + H2O (R13426, EC 1.14.15.46). Catalysed by 4-hydroxy-3-polyprenylbenzoate 5-hydroxylase / 2-methoxy-6-polyprenylphenol 4-hydroxylase: Coq6.
Step 6: 2-Methoxy-6-all-trans-polyprenyl-1,4-benzoquinol => 5-Methoxy-2-methyl-3-(all-trans-polyprenyl)benzene-1,4-diol. S-Adenosyl-L-methionine + 2-Methoxy-6-all-trans-polyprenyl-1,4-benzoquinol <=> S-Adenosyl-L-homocysteine + 5-Methoxy-2-methyl-3-(all-trans-polyprenyl)benzene-1,4-diol (R09737, EC 2.1.1.201). Catalysed by 2-methoxy-6-polyprenyl-1,4-benzoquinol methylase: Coq5 (115245289).
Step 7: 5-Methoxy-2-methyl-3-(all-trans-polyprenyl)benzene-1,4-diol => 2-Polyprenyl-3-methyl-6-methoxy-1,4-benzoquinone. Reaction R13456. No gene is listed for this step.
Step 8: 2-Polyprenyl-3-methyl-6-methoxy-1,4-benzoquinone => 2-Polyprenyl-3-methyl-5-hydroxy-6-methoxy-1,4-benzoquinone. 2-Polyprenyl-3-methyl-6-methoxy-1,4-benzoquinone + NADH + Oxygen <=> 2-Polyprenyl-3-methyl-5-hydroxy-6-methoxy-1,4-benzoquinone + NAD+ + H2O (R13408, EC 1.14.13.253). Catalysed by 3-demethoxyubiquinone 3-hydroxylase (NADH): Coq7 (115243530).
Step 9: 2-Polyprenyl-3-methyl-5-hydroxy-6-methoxy-1,4-benzoquinone => Ubiquinone. 2-Polyprenyl-3-methyl-5-hydroxy-6-methoxy-1,4-benzoquinone + S-Adenosyl-L-methionine <=> Ubiquinone + S-Adenosyl-L-homocysteine (R08781, EC 2.1.1.64). Catalysed by polyprenyldihydroxybenzoate methyltransferase / 3-demethylubiquinol 3-O-methyltransferase: Coq3.

[Reaction sequence 10]
Step 1: L-Glutamine => Carbamoyl phosphate. 2 ATP + L-Glutamine + HCO3- + H2O <=> 2 ADP + Orthophosphate + L-Glutamate + Carbamoyl phosphate (R00575, EC 6.3.5.5). Catalysed by carbamoyl-phosphate synthase / aspartate carbamoyltransferase / dihydroorotase: rudimentary (115242940).
Step 2: Carbamoyl phosphate => N-Carbamoyl-L-aspartate. Carbamoyl phosphate + L-Aspartate <=> Orthophosphate + N-Carbamoyl-L-aspartate (R01397, EC 2.1.3.2). Catalysed by carbamoyl-phosphate synthase / aspartate carbamoyltransferase / dihydroorotase: rudimentary.
Step 3: N-Carbamoyl-L-aspartate => (S)-Dihydroorotate. (S)-Dihydroorotate + H2O <=> N-Carbamoyl-L-aspartate (R01993, EC 3.5.2.3). Catalysed by carbamoyl-phosphate synthase / aspartate carbamoyltransferase / dihydroorotase: rudimentary.
Step 4: (S)-Dihydroorotate => Orotate. (S)-Dihydroorotate + Quinone <=> Orotate + Hydroquinone (R01868, EC 1.3.5.2). Catalysed by dihydroorotate dehydrogenase: Dhod (115245889).
Step 5: Orotate + 5-Phospho-alpha-D-ribose 1-diphosphate => Orotidine 5'-phosphate. Orotidine 5'-phosphate + Diphosphate <=> Orotate + 5-Phospho-alpha-D-ribose 1-diphosphate (R01870, EC 2.4.2.10). Catalysed by uridine monophosphate synthetase: r-l (115235803), 115240160.
Step 6: Orotidine 5'-phosphate => UMP. Orotidine 5'-phosphate <=> UMP + CO2 (R00965, EC 4.1.1.23). Catalysed by uridine monophosphate synthetase: r-l, 115240160.

[Reaction sequence 11 (genes listed for only part of it)]
Step 1: L-Glutamyl-tRNA(Glu) => (S)-4-Amino-5-oxopentanoate. Reaction R04109. No gene is listed for this step.
Step 2: (S)-4-Amino-5-oxopentanoate => 5-Aminolevulinate. Reaction R02272. No gene is listed for this step.
Step 3: 5-Aminolevulinate => Porphobilinogen. Reaction R00036 (115245201, Pbgs), as in step 2 of reaction sequence 1.
Step 4: Porphobilinogen => Hydroxymethylbilane. Reaction R00084 (l(3)02640), as in step 3 of reaction sequence 1.
Step 5: Hydroxymethylbilane => Uroporphyrinogen III. Reaction R03165 (Uros1), as in step 4 of reaction sequence 1.
Step 6: Uroporphyrinogen III => Coproporphyrinogen III. Reaction R03197 (Urod), as in step 5 of reaction sequence 1.
Step 7: Coproporphyrinogen III => Coproporphyrin III. Coproporphyrinogen III + 3 Oxygen <=> Coproporphyrin III + 3 Hydrogen peroxide (R04178, EC 1.3.3.15). Catalysed by protoporphyrinogen/coproporphyrinogen III oxidase: Ppox.
Step 8: Coproporphyrin III => Fe-coproporphyrin III. Fe-coproporphyrin III + 2 H+ <=> Coproporphyrin III + Fe2+ (R11329, EC 4.99.1.9). Catalysed by protoporphyrin/coproporphyrin ferrochelatase: FeCH.
Step 9: Fe-coproporphyrin III => Heme. Reaction R11522. No gene is listed for this step.

[Reaction sequence 12 (genes listed for only part of it)]
Step 1: D-Glucose 1-phosphate => UDP-glucose. UTP + D-Glucose 1-phosphate <=> Diphosphate + UDP-glucose (R00289, EC 2.7.7.9). Catalysed by UTP--glucose-1-phosphate uridylyltransferase: UGP (115238893).
Step 2: UDP-glucose => UDP-glucuronate. UDP-glucose + H2O + 2 NAD+ <=> UDP-glucuronate + 2 NADH + 2 H+ (R00286, EC 1.1.1.22). Catalysed by UDPglucose 6-dehydrogenase: sgl (115238073).
Step 3: UDP-glucuronate => beta-D-Glucuronoside. UDP-glucuronate + ROH <=> UDP + beta-D-Glucuronoside (R01383, EC 2.4.1.17). Catalysed by glucuronosyltransferase: 115233779, 115234905, 115236001, 115238881, 115239070, 115239161, 115241062, 115241943.
Step 4: beta-D-Glucuronoside => D-Glucuronate. H2O + beta-D-Glucuronoside <=> D-Glucuronate + Alcohol (R01478, EC 3.2.1.31). Catalysed by beta-glucuronidase: 115238614.
Step 5: D-Glucuronate => L-Gulonate. L-Gulonate + NADP+ <=> D-Glucuronate + NADPH + H+ (R01481, EC 1.1.1.2). Catalysed by alcohol dehydrogenase (NADP+): 115245264, 115245273, 115245278.
Step 6: L-Gulonate => L-Gulono-1,4-lactone. Reaction R02933. No gene is listed for this step.
Step 7: L-Gulono-1,4-lactone => Ascorbate. Reaction R03184 then R00647 or R10053. No gene is listed for this step.

[Reaction sequence 13 (genes listed for only part of it)]
Step 1: L-Tryptophan => L-Formylkynurenine. L-Tryptophan + Oxygen <=> L-Formylkynurenine (R00678, EC 1.13.11.11). Catalysed by tryptophan 2,3-dioxygenase: vermilion (115242462).
Step 2: L-Formylkynurenine => L-Kynurenine. L-Formylkynurenine + H2O <=> Formate + L-Kynurenine (R01959, EC 3.5.1.9). Catalysed by arylformamidase: KFase (115243396).
Step 3: L-Kynurenine => 3-Hydroxy-L-kynurenine. L-Kynurenine + Oxygen + NADPH + H+ <=> 3-Hydroxy-L-kynurenine + NADP+ + H2O (R01960, EC 1.14.13.9). Catalysed by kynurenine 3-monooxygenase: cn (115241556).
Step 4: 3-Hydroxy-L-kynurenine => 3-Hydroxyanthranilate. Reaction R02668. No gene is listed for this step.
Step 5: 3-Hydroxyanthranilate => 2-Amino-3-carboxymuconate semialdehyde. Reaction R02665. No gene is listed for this step.
Step 6: 2-Amino-3-carboxymuconate semialdehyde => Quinolinate. Quinolinate + H2O <=> 2-Amino-3-carboxymuconate semialdehyde (R04293). Non-enzymatic.
Step 7: Quinolinate => Nicotinate D-ribonucleotide. Reaction R03348. No gene is listed for this step.
Step 8: Nicotinate D-ribonucleotide => Deamino-NAD+. ATP + Nicotinate D-ribonucleotide <=> Diphosphate + Deamino-NAD+ (R03005, EC 2.7.7.1, 2.7.7.18). Catalysed by nicotinamide mononucleotide adenylyltransferase: Nmnat (115240187).
Step 9: Deamino-NAD+ => NAD+. ATP + Deamino-NAD+ + L-Glutamine + H2O <=> AMP + Diphosphate + NAD+ + L-Glutamate (R00257, EC 6.3.5.1). Catalysed by NAD+ synthase (glutamine-hydrolysing): Nadsyn (115234987).

[Reaction sequence 14]
Step 1: Octanoyl-[acp] => [Lipoyl-carrier protein E2]-N6-octanoyl-L-lysine. Octanoyl-[acp] + Lipoyl-carrier protein E2 <=> [Lipoyl-carrier protein E2]-N6-octanoyl-L-lysine + Acyl-carrier protein (R12427, EC 2.3.1.181). Catalysed by lipoyltransferase 1: Lipt1.
Step 2: [Lipoyl-carrier protein E2]-N6-octanoyl-L-lysine => Enzyme N6-(dihydrolipoyl)lysine. [Lipoyl-carrier protein E2]-N6-octanoyl-L-lysine + [Fe-S] cluster scaffold protein carrying a [4Fe-4S]2+ cluster + 2 S-Adenosyl-L-methionine + 2 Reduced [2Fe-2S] ferredoxin + 8 H+ <=> Enzyme N6-(dihydrolipoyl)lysine + [Fe-S] cluster scaffold protein + 2 Hydrogen sulfide + 4 Fe2+ + 2 L-Methionine + 2 5'-Deoxyadenosine + 2 Oxidized [2Fe-2S] ferredoxin (R12423, EC 2.8.1.8). Catalysed by lipoyl synthase: Las.
Step 3: From the substrate of step 1: Octanoyl-[acp] => [Glycine cleavage system H]-N6-octanoyl-L-lysine. Reaction R12428 (Lipt2), as in step 1 of reaction sequence 7.
Step 4: [Glycine cleavage system H]-N6-octanoyl-L-lysine => Dihydrolipoylprotein. Reaction R12424 (Las), as in step 2 of reaction sequence 7.

[Further reactions]
* L-Glutamate => L-Glutamyl-tRNA(Glu). tRNA(Glu) + L-Glutamate + ATP <=> L-Glutamyl-tRNA(Glu) + Diphosphate + AMP (R05578, EC 6.1.1.17). Catalysed by glutamyl-tRNA synthetase: GluRS-m (115243855); bifunctional glutamyl/prolyl-tRNA synthetase: GluProRS (115233497).
* Malonyl-[acp] methyl ester => 3-Ketoglutaryl-[acp] methyl ester. Malonyl-[acp] methyl ester + Malonyl-[acyl-carrier protein] <=> 3-Ketoglutaryl-[acp] methyl ester + CO2 + Acyl-carrier protein (R10115, EC 2.3.1.179). Catalysed by 3-oxoacyl-[acyl-carrier-protein] synthase II: 115234179, 115245798.
* Glutaryl-[acp] methyl ester => 3-Ketopimeloyl-[acp] methyl ester. Glutaryl-[acp] methyl ester + Malonyl-[acyl-carrier protein] <=> 3-Ketopimeloyl-[acp] methyl ester + CO2 + Acyl-carrier protein (R10119, EC 2.3.1.179). Catalysed by 3-oxoacyl-[acyl-carrier-protein] synthase II: 115234179, 115245798.
* Riboflavin => FMN. ATP + Riboflavin <=> ADP + FMN (R00549, EC 2.7.1.26). Catalysed by riboflavin kinase: Rfk (115236937).
* FMN => FAD. ATP + FMN <=> Diphosphate + FAD (R00161, EC 2.7.7.2). Catalysed by FAD synthetase: 115234969, 115244469.
* 5-Methoxy-2-methyl-3-(all-trans-polyprenyl)benzene-1,4-diol => 3-Demethylubiquinol. 5-Methoxy-2-methyl-3-(all-trans-polyprenyl)benzene-1,4-diol + Reduced acceptor + Oxygen <=> 3-Demethylubiquinol + Acceptor + H2O (R12067, EC 1.14.99.60). Catalysed by 3-demethoxyubiquinol 3-hydroxylase: Coq7.
* Cob(II)yrinate a,c diamide => Adenosyl cobyrinate a,c diamide. 2 ATP + 2 Cob(II)yrinate a,c diamide + [Reduced NADPH---hemoprotein reductase] <=> 2 Triphosphate + 2 Adenosyl cobyrinate a,c diamide + [Oxidized NADPH---hemoprotein reductase] (R12184, EC 2.5.1.17). Catalysed by cob(I)alamin adenosyltransferase: 115242708.
* D-Fructose 6-phosphate => D-Mannose 6-phosphate. D-Mannose 6-phosphate <=> D-Fructose 6-phosphate (R00772, EC 5.3.1.8). Catalysed by mannose-6-phosphate isomerase: Mpi (115234422).
* D-Mannose 6-phosphate <=> D-Mannose 1-phosphate (R01818, EC 5.4.2.8). Catalysed by phosphomannomutase: Pmm2 (115235973).
* D-Mannose 1-phosphate => GDP-mannose. GTP + D-Mannose 1-phosphate <=> Diphosphate + GDP-mannose (R00885, EC 2.7.7.13). Catalysed by mannose-1-phosphate guanylyltransferase: Gmppa (115237738), Gmppb (115243233).
* Dihydropteroate => Dihydrofolate. ATP + Dihydropteroate + L-Glutamate <=> ADP + Orthophosphate + Dihydrofolate (R02237, EC 6.3.2.17). Catalysed by folylpolyglutamate synthase: Fpgs1 (115244491).
* Dihydrofolate <=> Tetrahydrofolate. Tetrahydrofolate + NAD+ <=> Dihydrofolate + NADH + H+ (R00936, EC 1.5.1.3). Catalysed by dihydrofolate reductase: Dhfr (115233316).
* Dihydrofolate <=> Tetrahydrofolate. Tetrahydrofolate + NADP+ <=> Dihydrofolate + NADPH + H+ (R00939, EC 1.5.1.3). Catalysed by dihydrofolate reductase: Dhfr.
* 2-Oxo-3-hydroxy-4-phosphobutanoate <=> O-Phospho-4-hydroxy-L-threonine. O-Phospho-4-hydroxy-L-threonine + 2-Oxoglutarate <=> 2-Oxo-3-hydroxy-4-phosphobutanoate + L-Glutamate (R05085, EC 2.6.1.52). Catalysed by phosphoserine aminotransferase: 115243965.
* Pyridoxine phosphate => Pyridoxal phosphate. Pyridoxine phosphate + Oxygen <=> Hydrogen peroxide + Pyridoxal phosphate (R00278, EC 1.4.3.5). Catalysed by pyridoxamine 5'-phosphate oxidase: 115239101.
* Thiamin monophosphate => Thiamine. Thiamin monophosphate + H2O <=> Thiamine + Orthophosphate (R02135, EC 3.1.3.1). Catalysed by alkaline phosphatase: 115236717, Alp4 (115237733), 115246148.
* Thiamine => Thiamin diphosphate. ATP + Thiamine <=> AMP + Thiamin diphosphate (R00619, EC 2.7.6.2). Catalysed by thiamine pyrophosphokinase: 115240019, 115244505.
* L-Valine <=> 3-Methyl-2-oxobutanoic acid. L-Valine + 2-Oxoglutarate <=> 3-Methyl-2-oxobutanoic acid + L-Glutamate (R01214, EC 2.6.1.42). Catalysed by branched-chain amino acid aminotransferase: Bcat (115238372).
* 3-Aminopropanal => beta-Alanine. 3-Aminopropanal + NAD+ + H2O <=> beta-Alanine + NADH + H+ (R00904, EC 1.2.1.3). Catalysed by aldehyde dehydrogenase (NAD+): 115235576, Aldh (115241601).
* 7,8-Dihydroneopterin 3'-triphosphate => 7,8-Dihydroneopterin. 7,8-Dihydroneopterin 3'-triphosphate + 3 H2O <=> 7,8-Dihydroneopterin + 3 Orthophosphate (R04620, EC 3.1.3.1). Catalysed by alkaline phosphatase: 115236717, Alp4, 115246148.
* Phylloquinol => Vitamin K1 epoxide. Gla protein + Vitamin K1 epoxide + H2O <=> Gla protein precursor + Phylloquinol + CO2 + Oxygen (R05144, EC 4.1.1.90). Catalysed by vitamin K-dependent gamma-carboxylase: GC (115239838).
* Vitamin K1 epoxide => Phylloquinone. Phylloquinone + Oxidized dithiothreitol + H2O <=> Vitamin K1 epoxide + Dithiothreitol (R03511, EC 1.17.4.4). Catalysed by vitamin-K-epoxide reductase (warfarin-sensitive): Vkor (115240480).
* Heme => Heme O. Heme + H2O + trans,trans-Farnesyl diphosphate <=> Heme O + Diphosphate (R07411, EC 2.5.1.141). Catalysed by heme o synthase: Cox10 (115241259).
* Heme O => Heme A. Heme O + H2O + 2 Acceptor <=> Heme A + 2 Reduced acceptor (R07412, EC 1.17.99.9). Catalysed by heme a synthase: 115238374.
* GTP => 7,8-Dihydroneopterin 3'-triphosphate. GTP + H2O <=> 7,8-Dihydroneopterin 3'-triphosphate + Formate (R00424, EC 3.5.4.16). Catalysed by GTP cyclohydrolase IA: Pu (115236013).
* 7,8-Dihydroneopterin 3'-triphosphate => 6-Pyruvoyltetrahydropterin. 7,8-Dihydroneopterin 3'-triphosphate <=> 6-Pyruvoyltetrahydropterin + Triphosphate (R04286, EC 4.2.3.12). Catalysed by 6-pyruvoyltetrahydropterin/6-carboxytetrahydropterin synthase: purple (115238056).
* 6-Pyruvoyltetrahydropterin => Tetrahydrobiopterin. Tetrahydrobiopterin + 2 NADP+ <=> 6-Pyruvoyltetrahydropterin + 2 NADPH + 2 H+ (R08208, EC 1.1.1.153). Catalysed by sepiapterin reductase: 115235770, 115235771.
* Menaquinol => 2,3-Epoxymenaquinone. 2,3-Epoxymenaquinone + Gla protein + H2O <=> Menaquinol + Gla protein precursor + CO2 + Oxygen (R09991, EC 4.1.1.90). Catalysed by vitamin K-dependent gamma-carboxylase: GC.
* 2,3-Epoxymenaquinone => Menaquinone. 2,3-Epoxymenaquinone + Dithiothreitol <=> Menaquinone + Oxidized dithiothreitol + H2O (R09992, EC 1.17.4.4). Catalysed by vitamin-K-epoxide reductase (warfarin-sensitive): Vkor.
* NAD+ => NADP+. ATP + NAD+ <=> ADP + NADP+ (R00104, EC 2.7.1.23). Catalysed by NAD+ kinase: 115232992, Nadk2 (115243065), 115246133.
* Dihydrofolate <=> Folate. Dihydrofolate + NAD+ <=> Folate + NADH + H+ (R02235, EC 1.5.1.3). Catalysed by dihydrofolate reductase: Dhfr.
* Folate => Tetrahydrofolate. Tetrahydrofolate + 2 NAD+ <=> Folate + 2 NADH + 2 H+ (R00937, EC 1.5.1.3). Catalysed by dihydrofolate reductase: Dhfr.
* Tetrahydrofolate <=> THF-L-glutamate. ATP + Tetrahydrofolate + L-Glutamate <=> ADP + Orthophosphate + THF-L-glutamate (R00942, EC 6.3.2.17). Catalysed by folylpolyglutamate synthase: Fpgs1.
* Folate => Tetrahydrofolate. Tetrahydrofolate + 2 NADP+ <=> Folate + 2 NADPH + 2 H+ (R00940, EC 1.5.1.3). Catalysed by dihydrofolate reductase: Dhfr.
* Dihydrofolate <=> Folate. Dihydrofolate + NADP+ <=> Folate + NADPH + H+ (R02236, EC 1.5.1.3). Catalysed by dihydrofolate reductase: Dhfr.
* Enzyme N6-(dihydrolipoyl)lysine <=> Enzyme N6-(lipoyl)lysine. Enzyme N6-(dihydrolipoyl)lysine + NAD+ <=> Enzyme N6-(lipoyl)lysine + NADH + H+ (R07618, EC 1.8.1.4). Catalysed by dihydrolipoyl dehydrogenase: 115245189.
* Pyridoxal <=> Pyridoxal phosphate. Pyridoxal phosphate + H2O <=> Pyridoxal + Orthophosphate (R00173, EC 3.1.3.74). Catalysed by pyridoxal phosphate phosphatase PHOSPHO2: 115245041.
* Pyridoxal <=> Pyridoxal phosphate. ATP + Pyridoxal <=> ADP + Pyridoxal phosphate (R00174, EC 2.7.1.35). Catalysed by pyridoxine kinase: Pdxk (115235557).
* L-Methionine => S-Adenosyl-L-methionine. Orthophosphate + Diphosphate + S-Adenosyl-L-methionine <=> ATP + L-Methionine + H2O (R00177, EC 2.5.1.6). Catalysed by S-adenosylmethionine synthetase: Sam-S (115244031).
* Nicotinate => Nicotinate D-ribonucleotide. Nicotinate D-ribonucleotide + Diphosphate + ADP + Orthophosphate <=> Nicotinate + 5-Phospho-alpha-D-ribose 1-diphosphate + ATP + H2O + H+ (R01724, EC 6.3.4.21). Catalysed by nicotinate phosphoribosyltransferase: Naprt (115240798).
* Cob(I)alamin => Cobamide coenzyme. ATP + Cob(I)alamin <=> Triphosphate + Cobamide coenzyme (R01492, EC 2.5.1.17). Catalysed by cob(I)alamin adenosyltransferase: 115242708.
* Pyridoxine <=> Pyridoxine phosphate. ATP + Pyridoxine <=> ADP + Pyridoxine phosphate (R01909, EC 2.7.1.35). Catalysed by pyridoxine kinase: Pdxk.
* Pyridoxine <=> Pyridoxine phosphate. Pyridoxine + Orthophosphate <=> Pyridoxine phosphate + H2O (R01911, EC 3.1.3.74). Catalysed by pyridoxal phosphate phosphatase PHOSPHO2: 115245041.
* Retinol <=> Retinal. Retinol + NAD+ <=> Retinal + NADH + H+ (R02124, EC 1.1.1.105). Catalysed by all-trans-retinol dehydrogenase (NAD+): 115235875, 115235876, 115238060, 115238095, 115244914.
* 3-(4-Hydroxyphenyl)pyruvate => Homogentisate. 3-(4-Hydroxyphenyl)pyruvate + Oxygen <=> Homogentisate + CO2 (R02521, EC 1.13.11.27). Catalysed by 4-hydroxyphenylpyruvate dioxygenase: Hpd (115242298).
* L-Cysteine => [Enzyme]-S-sulfanylcysteine. [Enzyme]-cysteine + L-Cysteine <=> [Enzyme]-S-sulfanylcysteine + L-Alanine (R07460, EC 2.8.1.7). Catalysed by cysteine desulfurase: Nfs1 (115235705).
* Retinol <=> Retinal. Retinol + NADP+ <=> Retinal + NADPH + H+ (R08379, EC 1.1.1.300). Catalysed by retinol dehydrogenase 12: 115234500, 115235241, 115239135, 115239152, 115239187, 115239188, 115239189.
* 7,8-Dihydrobiopterin => Tetrahydrobiopterin. Tetrahydrobiopterin + NADP+ <=> 7,8-Dihydrobiopterin + NADPH + H+ (R11765, EC 1.5.1.3). Catalysed by dihydrofolate reductase: Dhfr.
* THF-polyglutamate <=> THF-polyglutamate. ATP + THF-polyglutamate(n) + L-Glutamate <=> ADP + Orthophosphate + THF-polyglutamate(n+1) (R04241, EC 6.3.2.17). Catalysed by folylpolyglutamate synthase: Fpgs1.

Name of this pathway: Biosynthesis of cofactors - Formica exsecta (narrow-headed ant)
KEGG pathway fex01240
Class: Pathway map

[Modules complete in this genome]
* Adenine ribonucleotide biosynthesis, IMP => ADP,ATP (M00049)
* Pyrimidine ribonucleotide biosynthesis, UMP => UDP/UTP,CDP/CTP (M00052)
* C1-unit interconversion, eukaryotes (M00141)
* Glutathione biosynthesis, glutamate => glutathione (M00118)
* Coenzyme A biosynthesis, pantothenate => CoA (M00120)
* Heme biosynthesis, animals and fungi, glycine => heme (M00868)
* Tetrahydrobiopterin biosynthesis, GTP => BH4 (M00842)
* Lipoic acid biosynthesis, eukaryotes, octanoyl-ACP => dihydrolipoyl-H (M00882)
* Lipoic acid biosynthesis, animals and bacteria, octanoyl-ACP => dihydrolipoyl-H => dihydrolipoyl-E2 (M00883)
* Molybdenum cofactor biosynthesis, GTP => molybdenum cofactor (M00880)
